ecoli (jotech/gapseq): D-galactarate degradation I
Organism: an organism or community that the file does not name
6 reactions and 8 genes.

1. galactarate hydro-lyase (5-dehydro-4-deoxy-D-glucarate-forming), EC 4.2.1.42
   D-Mucic acid -> H2O + 5-Dehydro-4-deoxy-D-glucarate  (cytosol)
   Genes: NP_417562.1 or NP_417597.1

2. 5-Dehydro-4-deoxy-D-glucarate tartronate-semialdehyde-lyase, EC 4.1.2.20
   5-Dehydro-4-deoxy-D-glucarate <-> Pyruvate + Tartronate semialdehyde  (cytosol)
   Genes: NP_416748.1 or NP_417595.1

3. rxn02346, EC 4.1.2.20
   Pyruvate + Tartronate semialdehyde <-> 2-Dehydro-3-deoxy-D-glucarate  (cytosol)
   Genes: NP_416748.1 or NP_417595.1

4. (R)-Glycerate:NAD+ oxidoreductase, EC 1.1.1.60
   H+ + Tartronate semialdehyde + NADH -> NAD + Glycerate  (cytosol)
   Genes: NP_415042.1 or NP_417594.3

5. ATP:(R)-glycerate 2-phosphotransferase, EC 2.7.1.165
   ATP + Glycerate -> H+ + ADP + 2-Phospho-D-glycerate  (cytosol)
   Genes: NP_415047.1 or NP_417593.4

6. (R)-Glycerate:NADP+ oxidoreductase, EC 1.1.1.60
   H+ + Tartronate semialdehyde + NADPH -> NADP + Glycerate  (cytosol)
   Genes: NP_415042.1 or NP_417594.3